# Phenylalanine Metabolism (SMP0422633)

Organism: Alloprevotella tannerae ATCC 51259
Category: Metabolite Pathway / Metabolic
Propagated by homology from SMP0000938

## Description
The pathways of the metabolism of phenylalaline begins with the conversion of chorismate to prephenate through a P-protein (chorismate mutase:pheA). Prephenate then interacts with a hydrogen ion through the same previous enzyme resulting in a release of carbon dioxide, water and a phenolpyruvic acid. Three enzymes those enconde by tyrB, aspC and ilvE are involved in catalyzing the third step of these pathways, all three can contribute to the synthesis of phenylalanine: only tyrB and aspC contribute to biosynthesis of tyrosine. Phenolpyruvic acid can also be obtained from a reversivle reaction with ammonia, a reduced acceptor and a D-amino acid dehydrogenase, resulting in a water, an acceptor and a D-phenylalanine, which can be then transported into the periplasmic space by aromatic amino acid exporter. L-phenylalanine also interacts in two reversible reactions, one involved with oxygen through a catalase peroxidase resulting in a carbon dioxide and 2-phenylacetamide. The other reaction involved an interaction with oxygen through a phenylalanine aminotransferase resulting in a oxoglutaric acid and phenylpyruvic acid. L-phenylalanine can be imported into the cytoplasm through an aromatic amino acid:H+ symporter AroP. The compound can also be imported into the periplasmic space through a transporter: L-amino acid efflux transporter.